One subsystem of phaeogem Thalassiosira pseudonana, a genome-scale metabolic model of Thalassiosira pseudonana: 3 reactions and 3 genes.

1. probable malate synthase
   acetyl-CoA + H2O + glyoxylate → H+ + (S)-malate + CoA  (cytosol)
   Genes: THAPSDRAFT_26293

2. probable methylmalonyl-coa mutase
   (R)-methylmalonyl-CoA ⇌ succinyl-CoA  (cytosol)
   Genes: THAPSDRAFT_33685

3. RXN-8960
   (2R,3S)-β-methylmalyl-CoA ⇌ 2-methylfumaryl-CoA + H2O  (cytosol)
   Genes: THAPSDRAFT_263343

Subsystem: crotonyl-CoA/ethylmalonyl-CoA/hydroxybutyryl-CoA cycle (engineered)